Cell Envelope Biosynthesis in an organism or community that the file does not name
Subsystem of iSG676_ce (TrinhLab/ctherm-gem), a genome-scale metabolic model of an organism or community that the file does not name. It holds 46 reactions and 32 genes.
The model file names no subsystems; reactions are grouped by the subsystem or pathway that their identifiers have in BiGG, VMH, KEGG or MetaCyc, so a group may be only a fragment of its pathway.

reaction | equation | compartment | EC | gene rule | PMID
UDP-N-acetylglucosamine 2-epimerase | UDP-N-acetyl-D-glucosamine → UDP-N-acetyl-D-mannosamine | cytosol | 5.1.3.14 | CLO1313_RS00970 or neuC | -
UDP-N-acetylglucosamine 1-carboxyvinyltransferase | Phosphoenolpyruvate + UDP-N-acetyl-D-glucosamine → Phosphate + UDP-N-acetyl-3-O-(1-carboxyvinyl)-D-glucosamine | cytosol | 2.5.1.7 | murA or CLO1313_RS15190 or CLO1313_RS06315 | -
UDP-N-acetylenolpyruvoylglucosamine reductase | H+ + NADPH + UDP-N-acetyl-3-O-(1-carboxyvinyl)-D-glucosamine → NADP+ + UDP-N-acetylmuramate | cytosol | 1.3.1.98 | CLO1313_RS10735 | -
UDP-N-acetylmuramoyl-L-alanine synthetase | L-Alanine + ATP + UDP-N-acetylmuramate → ADP + H+ + Phosphate + UDP-N-acetylmuramoyl-L-alanine | cytosol | 6.3.2.8 | CLO1313_RS01095 | -
UDP-N-acetylmuramoyl-L-alanyl-D-glutamate synthetase | ATP + D-Glutamate + UDP-N-acetylmuramoyl-L-alanine → ADP + H+ + Phosphate + UDP-N-acetylmuramoyl-L-alanyl-D-glutamate | cytosol | 6.3.2.9 | CLO1313_RS05955 | -
UDP-N-acetylmuramoyl-L-alanyl-D-glutamate:(L)-meso-2,6-diaminoheptanedioate gamma-ligase (ADP-forming); | Meso-2,6-Diaminoheptanedioate + ATP + UDP-N-acetylmuramoyl-L-alanyl-D-glutamate → ADP + H+ + Phosphate + UDP-N-acetylmuramoyl-L-alanyl-D-gamma-glutamyl-meso-2,6-diaminopimelate | cytosol | 6.3.2.13 | CLO1313_RS06290 | -
UDP-N-acetylmuramoyl-L-alanyl-D-glutamyl-meso-2,6-diaminopimeloyl-D-alanyl-D-alanine synthetase | D-Alanyl-D-alanine + ATP + UDP-N-acetylmuramoyl-L-alanyl-D-gamma-glutamyl-meso-2,6-diaminopimelate → ADP + H+ + Phosphate + UDP-N-acetylmuramoyl-L-alanyl-D-glutamyl-meso-2,6-diaminopimeloyl-D-alanyl-D-alanine | cytosol | 6.3.2.10 | CLO1313_RS06295 | -
Glutamine-fructose-6-phosphate transaminase | D-Fructose 6-phosphate + L-Glutamine → D-Glucosamine 6-phosphate + L-Glutamate | cytosol | 2.6.1.16 | glmS | -
Phosphoglucosamine mutase | D-Glucosamine 1-phosphate ⇌ D-Glucosamine 6-phosphate | cytosol | 5.4.2.10 | CLO1313_RS05575 | -
Glutamate racemase | L-Glutamate ⇌ D-Glutamate | cytosol | 5.1.1.3 | CLO1313_RS13245 | -
Alpha-D-glucose cytidylyltransferase | CTP + D-Glucose 1-phosphate + H+ → CDP-glucose + Diphosphate | cytosol | 2.7.7.33 | rfbF | -
CDP glucose 4 6 dehydratase | CDP-glucose → CDP-4-dehydro-6-deoxy-D-glucose + H2O | cytosol | 4.2.1.45 | rfbG | -
CDP 4 dehydro 6 deoxyglucose reductase | CDP-4-dehydro-6-deoxy-D-glucose + H+ + NADH → CDP-4-dehydro-3,6-dideoxy-D-glucose + H2O + NAD+ | cytosol | - | CLO1313_RS00755 | -
D-alanine-D-alanine ligase (reversible) | 2 D-Alanine + ATP → ADP + D-Alanyl-D-alanine + H+ + Phosphate | cytosol | 6.3.2.4 | CLO1313_RS13250 | -
Enoyl-[acyl-carrier-protein] reductase (NADH) (n-C4:0 | Butyryl-[acp] + NAD+ ⇌ But-2-enoyl-[acyl-carrier protein] + H+ + NADH | cytosol | 2.3.1.- | CLO1313_RS03725 | -
3-oxoacyl-[acyl-carrier-protein] reductase (n-C4:0) | Acetoacetyl-ACP + H+ + NADPH ⇌ (R)-3-Hydroxybutanoyl-[acyl-carrier protein] + NADP+ | cytosol | 1.1.1.100 | fabG or CLO1313_RS11540 | -
Enoyl-[acyl-carrier-protein] reductase (NADH) (n-C12:0) | Dodecanoyl-[acyl-carrier protein] + NAD+ ⇌ H+ + NADH + Trans-Dodec-2-enoyl-[acyl-carrier protein] | cytosol | 2.3.1.- | CLO1313_RS03725 | -
3-hydroxyacyl-[acyl-carrier-protein] dehydratase (n-C12:0) | (R)-3-Hydroxydodecanoyl-[acyl-carrier protein] ⇌ H2O + Trans-Dodec-2-enoyl-[acyl-carrier protein] | cytosol | 2.3.1.-, 2.3.1.85, 2.3.1.86 | fabZ | -
3-oxoacyl-[acyl-carrier-protein] synthase (n-C14:0) | Dodecanoyl-[acyl-carrier protein] + H+ + Malonyl-[acyl-carrier protein] → 3-Oxotetradecanoyl-[acyl-carrier protein] + Acyl carrier protein + CO2 | cytosol | 2.3.1.86 | fabF or CLO1313_RS10625 or CLO1313_RS06505 or CLO1313_RS10640 or CLO1313_RS10650 | -
3-oxoacyl-[acyl-carrier-protein] reductase (n-C14:0) | 3-Oxotetradecanoyl-[acyl-carrier protein] + H+ + NADPH ⇌ (R)-3-Hydroxytetradecanoyl-[acyl-carrier protein] + NADP+ | cytosol | 1.1.1.100, 2.3.1.-, 2.3.1.85 | fabG or CLO1313_RS11540 | -
3-hydroxyacyl-[acyl-carrier-protein] dehydratase (n-C14:0) | (R)-3-Hydroxytetradecanoyl-[acyl-carrier protein] ⇌ H2O + Trans-Tetradec-2-enoyl-[acyl-carrier protein] | cytosol | 2.3.1.-, 2.3.1.85, 2.3.1.86 | fabZ | -
Tetradecanoyl-[acyl-carrier protein]:malonyl-CoA C-acyltransferase(decarboxylating, oxoacyl- and enoyl-reducing) | NAD+ + Tetradecanoyl-[acp] ⇌ H+ + NADH + Trans-Tetradec-2-enoyl-[acyl-carrier protein] | cytosol | 2.3.1.- | CLO1313_RS03725 | -
3-oxoacyl-[acyl-carrier-protein] synthase (n-C6:0) | Butyryl-[acp] + H+ + Malonyl-[acyl-carrier protein] → 3-Oxohexanoyl-[acyl-carrier protein] + Acyl carrier protein + CO2 | cytosol | 2.3.1.86 | fabF | -
3-oxoacyl-[acyl-carrier-protein] reductase (n-C6:0) | (R)-3-Hydroxyhexanoyl-[acyl-carrier protein] + NADP+ ⇌ 3-Oxohexanoyl-[acyl-carrier protein] + H+ + NADPH | cytosol | 1.1.1.100, 2.3.1.-, 2.3.1.85 | fabG or CLO1313_RS11540 | -
3-hydroxyacyl-[acyl-carrier-protein] dehydratase (n-C6:0) | (R)-3-Hydroxyhexanoyl-[acyl-carrier protein] ⇌ H2O + Trans-Hex-2-enoyl-[acyl-carrier protein] | cytosol | 2.3.1.-, 2.3.1.85, 2.3.1.86 | fabZ | -
Hexanoyl-[acyl-carrier protein]:malonyl-CoA C-acyltransferase(decarboxylating, oxoacyl- and enoyl-reducing) | Hexanoyl-[acp] + NAD+ ⇌ H+ + NADH + Trans-Hex-2-enoyl-[acyl-carrier protein] | cytosol | 2.3.1.- | CLO1313_RS03725 | -
hexanoyl-[acyl-carrier protein]:malonyl-[acyl-carrier-protein] C-acyltransferase (decarboxylating) | H+ + Hexanoyl-[acp] + Malonyl-[acyl-carrier protein] → 3-Oxooctanoyl-[acyl-carrier protein] + Acyl carrier protein + CO2 | cytosol | 2.3.1.86 | fabF or CLO1313_RS10625 or CLO1313_RS06505 or CLO1313_RS10640 or CLO1313_RS10650 | -
3-oxoacyl-[acyl-carrier-protein] reductase (n-C8:0) | 3-Oxooctanoyl-[acyl-carrier protein] + H+ + NADPH ⇌ (R)-3-Hydroxyoctanoyl-[acyl-carrier protein] + NADP+ | cytosol | 1.1.1.100, 2.3.1.-, 2.3.1.85 | fabG or CLO1313_RS11540 | -
3-hydroxyacyl-[acyl-carrier-protein] dehydratase (n-C8:0) | (R)-3-Hydroxyoctanoyl-[acyl-carrier protein] ⇌ H2O + Trans-Oct-2-enoyl-[acyl-carrier protein] | cytosol | 2.3.1.-, 2.3.1.85, 2.3.1.86 | fabZ | -
Octanoyl-[acyl-carrier protein]:malonyl-CoA C-acyltransferase(decarboxylating, oxoacyl- and enoyl-reducing) | NAD+ + Octanoyl-[acp] ⇌ H+ + NADH + Trans-Oct-2-enoyl-[acyl-carrier protein] | cytosol | 2.3.1.- | CLO1313_RS03725 | -
Octanoyl-[acyl-carrier protein]:malonyl-[acyl-carrier-protein] C-acyltransferase (decarboxylating) | H+ + Malonyl-[acyl-carrier protein] + Octanoyl-[acp] → 3-Oxodecanoyl-[acyl-carrier protein] + Acyl carrier protein + CO2 | cytosol | 2.3.1.86 | fabF or CLO1313_RS10625 or CLO1313_RS06505 or CLO1313_RS10640 or CLO1313_RS10650 | -
3-oxoacyl-[acyl-carrier-protein] reductase (n-C10:0) | 3-Oxodecanoyl-[acyl-carrier protein] + H+ + NADPH ⇌ (R)-3-Hydroxydecanoyl-[acyl-carrier protein] + NADP+ | cytosol | 1.1.1.100, 2.3.1.-, 2.3.1.85 | fabG or CLO1313_RS11540 | -
3-hydroxyacyl-[acyl-carrier-protein] dehydratase (n-C10:0) | (R)-3-Hydroxydecanoyl-[acyl-carrier protein] ⇌ H2O + Trans-Dec-2-enoyl-[acyl-carrier protein] | cytosol | 2.3.1.-, 2.3.1.85, 2.3.1.86 | fabZ | -
Decanoyl-[acyl-carrier protein]:malonyl-CoA C-acyltransferase(decarboxylating, oxoacyl- and enoyl-reducing) | Decanoyl-[acp] + NAD+ ⇌ H+ + NADH + Trans-Dec-2-enoyl-[acyl-carrier protein] | cytosol | 2.3.1.- | CLO1313_RS03725 | -
Decanoyl-[acyl-carrier protein]:malonyl-[acyl-carrier-protein] C-acyltransferase (decarboxylating) | Decanoyl-[acp] + H+ + Malonyl-[acyl-carrier protein] → 3-Oxododecanoyl-[acyl-carrier protein] + Acyl carrier protein + CO2 | cytosol | 2.3.1.86 | fabF or CLO1313_RS10625 or CLO1313_RS06505 or CLO1313_RS10640 or CLO1313_RS10650 | -
3-oxoacyl-[acyl-carrier-protein] reductase (n-C12:0) | 3-Oxododecanoyl-[acyl-carrier protein] + H+ + NADPH ⇌ (R)-3-Hydroxydodecanoyl-[acyl-carrier protein] + NADP+ | cytosol | 1.1.1.100, 2.3.1.-, 2.3.1.85 | fabG or CLO1313_RS11540 | -
Tetradecanoyl-[acyl-carrier protein]:malonyl-[acyl-carrier-protein] C-acyltransferase (decarboxylating) | H+ + Malonyl-[acyl-carrier protein] + Tetradecanoyl-[acp] → 3-Oxohexadecanoyl-[acyl-carrier protein] + Acyl carrier protein + CO2 | cytosol | 2.3.1.86 | fabF or CLO1313_RS10625 or CLO1313_RS06505 or CLO1313_RS10640 or CLO1313_RS10650 | -
3-oxoacyl-[acyl-carrier-protein] reductase (n-C16:0) | 3-Oxohexadecanoyl-[acyl-carrier protein] + H+ + NADPH ⇌ R-3-hydroxypalmitoyl-[acyl-carrier protein] + NADP+ | cytosol | 1.1.1.100, 2.3.1.-, 2.3.1.85 | fabG or CLO1313_RS11540 | -
3-hydroxyacyl-[acyl-carrier-protein] dehydratase (n-C16:0) | R-3-hydroxypalmitoyl-[acyl-carrier protein] ⇌ H2O + Trans-Hexadec-2-enoyl-[acyl-carrier protein] | cytosol | 2.3.1.-, 2.3.1.85, 2.3.1.86 | fabZ | -
UDP-N-acetyl-D-glucosamine:undecaprenyl-diphospho-N-acetylmuramoyl-L-alanyl-gamma-D-glutamyl-meso-2,6-diaminopimeloyl-D-alanyl-D-alanine 4-beta-N-acetylglucosaminlytransferase | UDP-N-acetyl-D-glucosamine + Undecaprenyl-diphospho-N-acetylmuramoyl-L-alanyl-D-glutamyl-meso-2,6-diaminopimeloyl-D-alanyl-D-alanine → H+ + Undecaprenyl-diphospho-N-acetylmuramoyl-(N-acetylglucosamine)-L-alanyl-D-glutamyl-meso-2,6-diaminopimeloyl-D-alanyl-D-alanine + UDP | cytosol | 2.4.1.227 | murG | -
Glucosamine-1-phosphate N-acetyltransferase | Acetyl-CoA + D-Glucosamine 1-phosphate → N-Acetyl-alpha-D-glucosamine 1-phosphate + CoA + H+ | cytosol | 2.3.1.157, 2.3.1.4 | glmU | -
DTDPglucose 4,6-dehydratase | DTDPglucose → DTDP-4-dehydro-6-deoxy-D-glucose + H2O | cytosol | 4.2.1.46 | CLO1313_RS05725 or CLO1313_RS14705 | -
DTDP-4-dehydrorhamnose 3,5-epimerase | DTDP-4-dehydro-6-deoxy-D-glucose → DTDP-4-dehydro-6-deoxy-L-mannose | cytosol | 5.1.3.13 | rfbC or rfbC | -
3-hydroxyacyl-[acyl-carrier-protein] dehydratase (n-C18:0) | (R)-3-Hydroxyoctadecanoyl-[acyl-carrier protein] ⇌ H2O + Trans-octadec-2-enoyl-[acyl-carrier protein] | cytosol | 2.3.1.-, 4.2.1.-, 4.2.1.61 | fabZ | -
UDPglucose 6-dehydrogenase | H2O + 2 NAD+ + UDPglucose → 3 H+ + 2 NADH + UDP-D-glucuronate | cytosol | 1.1.1.22 | CLO1313_RS04615 | -
GDP-D-mannose dehydratase | GDP-D-mannose ⇌ GDP-4-dehydro-6-deoxy-D-mannose + H2O | cytosol | 4.2.1.47 | - | -

Genes: CLO1313_RS00970, neuC, murA, CLO1313_RS15190, CLO1313_RS06315, glmS, rfbF, CLO1313_RS13250, CLO1313_RS05575, rfbG, CLO1313_RS05955, CLO1313_RS06290, CLO1313_RS10735, CLO1313_RS01095, CLO1313_RS00755, CLO1313_RS03725, fabG, CLO1313_RS11540, fabZ, CLO1313_RS06295, fabF, CLO1313_RS10625, CLO1313_RS06505, CLO1313_RS10640, CLO1313_RS10650, murG, glmU, CLO1313_RS05725, CLO1313_RS14705, rfbC, CLO1313_RS13245, CLO1313_RS04615